AGORA2 Staphylococcus aureus M0391: Beta-alanine metabolism
Organism: Staphylococcus aureus M0391
4 reactions and 3 genes.

1. Aminobutyraldehyde Dehydrogenase (ABUTD), EC 1.2.1.-, 1.2.1.19, 1.2.1.3
   4-Aminobutanal + Water + Nicotinamide adenine dinucleotide => 4-Aminobutanoate + 2 proton + Nicotinamide adenine dinucleotide - reduced  (cytosol)
   Genes: SYW_RS17555 or SYW_RS16660

2. 4-Aminobutyraldehyde:nad[c]+ oxidoreductase (ABUTR), EC 1.2.1.3
   4-Aminobutanal + Water + Nicotinamide adenine dinucleotide phosphate <=> 4-Aminobutanoate + 2 proton + Nicotinamide adenine dinucleotide phosphate - reduced  (cytosol)
   Genes: SYW_RS17555 or SYW_RS16660

3. Aspartate 1-Decarboxylase (ASP1DC), EC 4.1.1.11, 4.1.1.15
   L-aspartate + proton => beta-alanine + Carbon dioxide  (cytosol)
   Genes: 1157027.3.427.peg

4. Beta-Aminopropion Aldehyde:NAD+ Oxidoreductase (BAMPPALDOX)
   beta-Aminopropion aldehyde + Water + Nicotinamide adenine dinucleotide => beta-alanine + 2 proton + Nicotinamide adenine dinucleotide - reduced  (cytosol)
   Genes: SYW_RS17555 or SYW_RS16660

Genes: SYW_RS17555, SYW_RS16660, 1157027.3.427.peg